A KEGG organism pathway
Organism: Helicobacter pylori HPAG1 (Prokaryotes > Bacteria > Campylobacterota > Helicobacter)
Derived from the reference map by orthology, which does not show that the pathway is active here.

## Reactions
* Succinate + Quinone => Fumarate + Hydroquinone. Quinone + Succinate <=> Hydroquinone + Fumarate (R02164, EC 1.3.5.1). Catalysed by succinate dehydrogenase flavoprotein subunit: HPAG1_0186; succinate dehydrogenase iron-sulfur subunit: HPAG1_0185; succinate dehydrogenase subunit C: HPAG1_0187.
* Ubiquinone + NADH + H+ => Ubiquinol + NAD+. Ubiquinone + NADH + H+ + 4 H+ <=> Ubiquinol + NAD+ + 4 H+ (R11945, EC 7.1.1.2). Catalysed by NADH-quinone oxidoreductase subunit A: HPAG1_1204; NADH-quinone oxidoreductase subunit B: HPAG1_1205; NADH-quinone oxidoreductase subunit C: HPAG1_1206; NADH-quinone oxidoreductase subunit D: HPAG1_1207; NADH-quinone oxidoreductase subunit E: HPAG1_1208; NADH-quinone oxidoreductase subunit F: HPAG1_1209; NADH-quinone oxidoreductase subunit G: HPAG1_1210; NADH-quinone oxidoreductase subunit H: HPAG1_1211; NADH-quinone oxidoreductase subunit I: HPAG1_1212; NADH-quinone oxidoreductase subunit J: HPAG1_1213; NADH-quinone oxidoreductase subunit K: HPAG1_1214; NADH-quinone oxidoreductase subunit L: HPAG1_1215; NADH-quinone oxidoreductase subunit M: HPAG1_1216; NADH-quinone oxidoreductase subunit N: HPAG1_1217.

## Other genes on the map
* HPAG1_1489: ubiquinol cytochrome c oxidoreductase, Rieske 2Fe-2S subunit [K00411; EC 7.1.1.8]
* HPAG1_1488: ubiquinol cytochrome c oxidoreductase, cytochrome b subunit [K00412]
* HPAG1_1487: ubiquinol cytochrome c oxidoreductase, cytochrome c1 [K00413]
* HPAG1_0142: cytochrome c oxidase heme b and copper-binding subunit [K00404; EC 7.1.1.9]
* HPAG1_0143: cytochrome c oxidase monoheme subunit [K00405]
* HPAG1_0144: cytochrome c oxidase subunit Q [K00407]
* HPAG1_0145: cytochrome c oxidase diheme subunit [K00406]
* HPAG1_1169: hypothetical protein [K08738]
* HPAG1_1072: ATP synthase F1, subunit alpha [K02111; EC 7.1.2.2, 7.2.2.1]
* HPAG1_1070: ATP synthase F1, subunit beta [K02112; EC 7.1.2.2, 7.2.2.1]
* HPAG1_1071: ATP synthase F1, subunit gamma [K02115]
* HPAG1_1073: ATP synthase F1, subunit delta [K02113]
* HPAG1_1069: ATP synthase F1, subunit epsilon [K02114]
* HPAG1_0814: ATP synthase F0, subunit a [K02108]
* HPAG1_1074: ATP synthase F0, subunit b [K02109]
* HPAG1_1075: ATP synthase F0, subunit b' [K02109]
* HPAG1_1153: ATP synthase F0, subunit c [K02110]
* HPAG1_0603: inorganic pyrophosphatase [K01507; EC 3.6.1.1]
* HPAG1_0436: polyphosphate kinase [K00937; EC 2.7.4.1]

The pathway described above: Oxidative phosphorylation - Helicobacter pylori HPAG1
KEGG pathway hpa00190
Class: Metabolism > Energy metabolism

## Modules complete in this genome
* Cytochrome c oxidase, cbb3-type (M00156)
* NADH:quinone oxidoreductase, prokaryotes (M00144)
* Cytochrome bc1 complex respiratory unit (M00151)
* F-type ATPase, prokaryotes and chloroplasts (M00157)
